# Cardiolipin Biosynthesis CL(18:1(11Z)/22:5(4Z,7Z,10Z,13Z,16Z)/22:5(7Z,10Z,13Z,16Z,19Z)/18:1(9Z)) (SMP0070690, PW071706)

Organism: Mus musculus
Category: Metabolic

## Description
Cardiolipin (CL) is an important component of the inner mitochondrial membrane where it constitutes about 20% of the total lipid composition. It is essential for the optimal function of numerous enzymes that are involved in mitochondrial energy metabolism (Wikipedia). Cardiolipin biosynthesis occurs mainly in the mitochondria, but there also exists an alternative synthesis route for CDP-diacylglycerol that takes place in the endoplasmic reticulum. This second route may supplement this pathway. All membrane-localized enzymes are coloured dark green in the image. First, dihydroxyacetone phosphate (or glycerone phosphate) from glycolysis is used by the cytosolic enzyme glycerol-3-phosphate dehydrogenase [NAD(+)] to synthesize sn-glycerol 3-phosphate. Second, the mitochondrial outer membrane enzyme glycerol-3-phosphate acyltransferase esterifies an acyl-group to the sn-1 position of sn-glycerol 3-phosphate to form 1-acyl-sn-glycerol 3-phosphate (lysophosphatidic acid or LPA). Third, the enzyme 1-acyl-sn-glycerol-3-phosphate acyltransferase converts LPA into phosphatidic acid (PA or 1,2-diacyl-sn-glycerol 3-phosphate) by esterifying an acyl-group to the sn-2 position of the glycerol backbone. PA is then transferred to the inner mitochondrial membrane to continue cardiolipin synthesis. Fourth, magnesium-dependent phosphatidate cytidylyltransferase catalyzes the conversion of PA into CDP-diacylglycerol. Fifth, CDP-diacylglycerol--glycerol-3-phosphate 3-phosphatidyltransferase synthesizes phosphatidylglycerophosphate (PGP). Sixth, phosphatidylglycerophosphatase and protein-tyrosine phosphatase dephosphorylates PGP to form phosphatidylglycerol (PG). Last, cardiolipin synthase catalyzes the synthesis of cardiolipin by transferring a phosphatidyl group from a second CDP-diacylglycerol to PG. It requires a divalent metal cation cofactor.

## Reactions and transport
1. NADH + Dihydroxyacetone phosphate + Hydrogen Ion => NAD + Glycerol 3-phosphate; enzyme: Glycerol-3-phosphate dehydrogenase [NAD(+)], cytoplasmic (Gpd1)
2. Glycerol 3-phosphate + cis-Vaccenoyl-CoA => Coenzyme A + LPA(18:1(11Z)/0:0); enzyme: Glycerol-3-phosphate acyltransferase 1, mitochondrial (Gpam)
3. Osbondoyl-CoA + LPA(18:1(11Z)/0:0) => Coenzyme A + PA(18:1(11Z)/22:5(4Z,7Z,10Z,13Z,16Z)); enzyme: 1-acyl-sn-glycerol-3-phosphate acyltransferase epsilon (Agpat5)
4. Transport: PA(18:1(11Z)/22:5(4Z,7Z,10Z,13Z,16Z)) [Mitochondrial Outer Membrane] => PA(18:1(11Z)/22:5(4Z,7Z,10Z,13Z,16Z)) [Mitochondrial Inner Membrane]
5. Cytidine triphosphate + PA(18:1(11Z)/22:5(4Z,7Z,10Z,13Z,16Z)) => CDP-DG(18:1(11Z)/22:5(4Z,7Z,10Z,13Z,16Z)) + Pyrophosphate; enzyme: Phosphatidate cytidylyltransferase 2 (Cds2); EC 2.7.7.41
6. CDP-DG(18:1(11Z)/22:5(4Z,7Z,10Z,13Z,16Z)) + Glycerol 3-phosphate => Cytidine monophosphate + PGP(18:1(11Z)/22:5(4Z,7Z,10Z,13Z,16Z)); enzyme: CDP-diacylglycerol--glycerol-3-phosphate 3-phosphatidyltransferase, mitochondrial (Pgs1); EC 2.7.8.5
7. Water + PGP(18:1(11Z)/22:5(4Z,7Z,10Z,13Z,16Z)) => PG(18:1(11Z)/22:5(4Z,7Z,10Z,13Z,16Z)) + Phosphate; enzyme: Phosphatidylglycerophosphatase and protein-tyrosine phosphatase 1 (Ptpmt1)
8. PG(18:1(11Z)/22:5(4Z,7Z,10Z,13Z,16Z)) + CDP-DG(22:5(7Z,10Z,13Z,16Z,19Z)/18:1(9Z)) => Cytidine monophosphate + CL(18:1(11Z)/22:5(4Z,7Z,10Z,13Z,16Z)/22:5(7Z,10Z,13Z,16Z,19Z)/18:1(9Z)); enzyme: Cardiolipin synthase (CMP-forming) (Crls1)

## Linked pathways
Glycolysis via Dihydroxyacetone phosphate

## Proteins
Glycerol-3-phosphate acyltransferase 1, mitochondrial (Gpam, Q61586); Phosphatidylglycerophosphatase and protein-tyrosine phosphatase 1 (Ptpmt1, Q66GT5); CDP-diacylglycerol--glycerol-3-phosphate 3-phosphatidyltransferase, mitochondrial (Pgs1, Q8BHF7); Phosphatidate cytidylyltransferase 2 (Cds2, Q99L43); 1-acyl-sn-glycerol-3-phosphate acyltransferase epsilon (Agpat5, Q9D1E8); Cardiolipin synthase (CMP-forming) (Crls1, Q80ZM8); Glycerol-3-phosphate dehydrogenase [NAD(+)], cytoplasmic (Gpd1, P13707)

## Metabolites
CDP-DG(18:1(11Z)/22:5(4Z,7Z,10Z,13Z,16Z)); CDP-DG(22:5(7Z,10Z,13Z,16Z,19Z)/18:1(9Z)); CL(18:1(11Z)/22:5(4Z,7Z,10Z,13Z,16Z)/22:5(7Z,10Z,13Z,16Z,19Z)/18:1(9Z)); Coenzyme A; Cytidine monophosphate; Cytidine triphosphate; Dihydroxyacetone phosphate; Glycerol 3-phosphate; Hydrogen Ion; LPA(18:1(11Z)/0:0); NAD; NADH; Osbondoyl-CoA; PA(18:1(11Z)/22:5(4Z,7Z,10Z,13Z,16Z)); PG(18:1(11Z)/22:5(4Z,7Z,10Z,13Z,16Z)); PGP(18:1(11Z)/22:5(4Z,7Z,10Z,13Z,16Z)); Phosphate; Pyrophosphate; Water; cis-Vaccenoyl-CoA